EMBL GEMs Pseudoxanthomonas suwonensis J47: genome-scale metabolic model of Pseudoxanthomonas suwonensis J47
Built automatically with CarveMe from the RefSeq genome (Machado et al. 2018, PMID 30192979).

The model has 1604 reactions, 1181 metabolites and 739 genes. Metabolites by compartment: cytosol 827, periplasm 207, extracellular space 147.
The model file names no subsystems; reactions are grouped by the subsystem or pathway that their identifiers have in BiGG, VMH, KEGG or MetaCyc, so a group may be only a fragment of its pathway.

Subsystems (reactions, genes):
- Exchange and demand reactions: 148, 0
- Glycerophospholipid metabolism: 147, 16
- Cofactor and Prosthetic Group Biosynthesis: 138, 116
- Cell Envelope Biosynthesis: 113, 46
- Transport, Inner Membrane: 112, 46
- Nucleotide Salvage Pathway: 77, 50
- Alternate Carbon Metabolism: 66, 56
- Transport, Outer Membrane Porin: 66, 4
- Membrane Lipid Metabolism: 53, 26
- Transport: 47, 39
- Lipopolysaccharide Biosynthesis / Recycling: 41, 21
- Arginine and proline metabolism: 35, 25
- Inorganic Ion Transport and Metabolism: 34, 26
- Transport, extracellular: 31, 21
- Murein Recycling: 28, 20
- Purine and Pyrimidine Biosynthesis: 23, 21
- Transport, Outer Membrane: 22, 13
- Valine, leucine, and isoleucine metabolism: 20, 13
- Reactions with no subsystem: 20, 13
- Tyrosine, Tryptophan, and Phenylalanine Metabolism: 19, 23
- Methionine Metabolism: 18, 12
- Lysine metabolism: 16, 8
- Histidine metabolism: 16, 15
- Oxidative Phosphorylation: 16, 39
- Glycolysis / Gluconeogenesis: 15, 19
- Pentose phosphate pathway: 13, 11
- Murein Biosynthesis: 12, 8
- Pyruvate metabolism: 11, 12
- Folate Metabolism: 11, 12
- Threonine and Lysine Metabolism: 11, 14
- PHAs Metabolism: 10, 1
- Citric Acid Cycle: 10, 14
- Cysteine Metabolism: 10, 15
- Nitrogen metabolism: 10, 12
- Glycine and Serine Metabolism: 9, 10
- Aromatic Compounds Degradation, B Ketoadipate pathway: 7, 3
- 4 hydroxyphenylacetate catabolism: 6, 1
- Tyrosine metabolism: 6, 4
- Lipids: 6, 3
- Vitamins and Cofactor Biosynthesis: 6, 4
- Alanine and Aspartate Metabolism: 6, 10
- Amino acids and related molecules: 6, 4
- Mannan Metabolism: 6, 2
- Anaplerotic Reactions: 6, 6
- Valine, leucine and isoleucine degradation: 5, 3
- Glutamate metabolism: 5, 7
- Methylglyoxal Metabolism: 4, 6
- Xylan Metabolism: 4, 3
- NAD Metabolism: 4, 4
- Fatty Acid Degradation: 3, 3
- Amino Acid Metabolism: 3, 2
- Purine metabolism: 3, 0
- Starch and sucrose metabolism: 3, 3
- Aromatic Compound degradation: 3, 1
- Energy Metabolism: 3, 1
- Fatty acid activation: 3, 1
- Glucan Metabolism: 3, 1
- Glycine, serine, alanine, and threonine metabolism: 3, 2
- Glyoxylate Metabolism: 3, 2
- Carbohydrates and related molecules: 3, 2
- Glycolysis: 2, 1
- Propanoate metabolism: 2, 2
- Nucleotide Metabolism: 2, 2
- Nucleotides: 2, 3
- Purine synthesis: 2, 1
- TCA cycle: 2, 2
- Alternate Carbon and Nitrogen source, Amines and Polyamines Metabolism: 2, 1
- Other Amino Acid Metabolism: 2, 1
- Membrane bioenergetics: 2, 1
- Pyrimidine metabolism: 2, 2
- Folate biosynthesis: 2, 1
- Riboflavin metabolism: 2, 2
- Glyoxylate and dicarboxylate metabolism: 2, 0
- Central Metabolism: 2, 3
- Fructose and mannose metabolism: 2, 1
- Biomass and maintenance functions: 2, 3
- Gluconeogenesis: 2, 2
- Sulfur metabolism: 2, 2
- Benzoate degradation: 1, 1
- Thiamine metabolism: 1, 0
- IMP Biosynthesis: 1, 2
- Glycerolipid metabolism: 1, 1
- Glycine, serine and threonine metabolism: 1, 1
- Lysine biosynthesis: 1, 1
- Cellulose Metabolism: 1, 1
- Photosynthesis: 1, 0
- Galactose metabolism: 1, 0
- Glutathione metabolism: 1, 2
- Butanoate metabolism: 1, 1
- Terpenoid backbone biosynthesis: 1, 1
- Citrate cycle (TCA cycle): 1, 1
- Channel-type facilitator: 1, 5
- Polyprenyl Metabolism: 1, 1
- 1 2 Propanediol Catabolism: 1, 1
- Inositol Metabolism: 1, 1
- Other: 1, 0
- Aromatic Acid Breakdown: 1, 1
- Fatty Acid Metabolism: 1, 0
- Respiration: 1, 1
- Vitamin B6 metabolism: 1, 2
- Alternate Carbon source: 1, 0
- Secondary transporters: 1, 1
- SUCC transport: 1, 1
- SUC transport: 1, 0
- Phosphate and sulfur: 1, 1
- Cofactor and Prosthetic Group Metabolism: 1, 4
- Tryptophan metabolism: 1, 2
- UREA CYCLE: 1, 0

Biomass reaction Biomass reaction: 0.000215957 10-Formyltetrahydrofolate + 0.497466 L-Alanine + 0.000215957 S-Adenosyl-L-methionine + 0.286451 L-Arginine + 0.233442 L-Asparagine + 0.233442 L-Aspartate + 52.4155 ATP + 0.00504062 Calcium + 0.00504062 Chloride + 0.000557809 Coenzyme A + 9.68419e-05 Co2+ + 0.129292 CTP + 0.000686609 Cu2+ + 0.0886878 L-Cysteine + 0.0253397 DATP + 0.0261638 DCTP + 0.0261638 DGTP + 0.0253397 DTTP + 0.000215957 Flavin adenine dinucleotide oxidized + 0.00650293 Fe2+ + 0.00756142 Fe3+ + 0.254849 L-Glutamine + 0.254849 L-Glutamate + 0.59329 Glycine + 0.208303 GTP + 47.0666 H2O + 0.0917461 L-Histidine + 0.281354 L-Isoleucine + 0.189029 Potassium + 0.436303 L-Leucine + 0.332324 L-Lysine + 0.148832 L-Methionine + 0.00840103 Magnesium + 0.000215957 5,10-Methylenetetrahydrofolate + 0.000669178 Mn2+ + 9.68419e-05 Menaquinol 8 + 0.00177318 Nicotinamide adenine dinucleotide + 0.000432883 Nicotinamide adenine dinucleotide phosphate + 0.179414 L-Phenylalanine + 0.214074 L-Proline + 0.000215957 Pyridoxal 5'-phosphate + 0.000215957 Riboflavin + 0.208977 L-Serine + 0.004201 Sulfate + 0.000215957 5,6,7,8-Tetrahydrofolate + 0.000215957 Thiamine diphosphate + 0.245675 L-Threonine + 0.0550478 L-Tryptophan + 0.133541 L-Tyrosine + 0.0968419 Undecaprenyl-diphospho-N-acetylmuramoyl-(N-acetylglucosamine)-L-ala-D-glu-meso-2,6-diaminopimeloyl-D-ala-D-ala + 0.139553 UTP + 0.409798 L-Valine + 0.000330231 Zinc => 52.2462 ADP + 52.2462 H+ + 52.242 Phosphate + 0.749462 Diphosphate